Valine, leucine and isoleucine degradation in an organism or community that the file does not name
Subsystem of GCF_000160535.1 (canc1993/cheshire-gapfilling), a genome-scale metabolic model of an organism or community that the file does not name. It holds 3 reactions and 1 gene.
The model file names no subsystems; reactions are grouped by the subsystem or pathway that their identifiers have in BiGG, VMH, KEGG or MetaCyc, so a group may be only a fragment of its pathway.

1. 2-oxoisovalerate dehydrogenase (acylating; 4-methyl-2-oxopentaoate) (OIVD1r), EC 1.2.1.25
   4-Methyl-2-oxopentanoate + CoA + NAD+ -> CO2 + NADH + Isovaleryl-CoA  (cytosol)
   Genes: WP_007172932.1

2. 2-oxoisovalerate dehydrogenase (acylating; 3-methyl-2-oxobutanoate) (OIVD2), EC 1.2.1.25
   3-Methyl-2-oxobutanoate + CoA + NAD+ -> CO2 + NADH + Isobutyryl-CoA  (cytosol)
   Genes: WP_007172932.1

3. 2-oxoisovalerate dehydrogenase (acylating; 3-methyl-2-oxopentanoate) (OIVD3), EC 1.2.1.25
   (S)-3-Methyl-2-oxopentanoate + CoA + NAD+ -> CO2 + NADH + 2-Methylbutanoyl-CoA  (cytosol)
   Genes: WP_007172932.1